Folate biosynthesis in an organism or community that the file does not name
Subsystem of SRR9222356.asm1 (Gibbons-Lab/2021_microbiome_course_data), a genome-scale metabolic model of an organism or community that the file does not name. It holds 7 reactions and 5 genes.
The model file names no subsystems; reactions are grouped by the subsystem or pathway that their identifiers have in BiGG, VMH, KEGG or MetaCyc, so a group may be only a fragment of its pathway.

reaction | equation | compartment | EC | gene rule | PMID
DACL | 4-aminobenzoate-glutamate + H2O + H+ <-> 4-Aminobenzoate + D-Glutamate | cytosol | - | - | -
Dihydropteroate synthase | 2 Amino 4 hydroxy 6 hydroxymethyl 7 8 dihydropteridine + 4-Aminobenzoate -> Dihydropteroate + H2O | cytosol | - | k79_48_26 | -
Dihydrofolate:NAD+ oxidoreductase | Folate + H+ + NADH -> 7,8-Dihydrofolate + NAD+ | cytosol | 1.5.1.3 | k79_65_53 or k79_65_54 | -
Dihydroneopterin aldolase | Dihydroneopterin -> 2 Amino 4 hydroxy 6 hydroxymethyl 7 8 dihydropteridine + Glycolaldehyde | cytosol | - | k79_48_27 or k79_48_28 | -
PABB | Chorismate + Ammonium -> 4-amino-4-deoxychorismate + H2O | cytosol | 2.6.1.85 | - | -
5,6,7,8-Tetrahydrofolate:NAD+ oxidoreductase | Folate + 2 H+ + 2 NADH -> 2 NAD+ + 5,6,7,8-Tetrahydrofolate | cytosol | 1.5.1.3 | k79_65_53 or k79_65_54 | -
5,6,7,8-Tetrahydrofolate:NADP+ oxidoreductase | Folate + 2 H+ + 2 NADPH -> 2 NADP+ + 5,6,7,8-Tetrahydrofolate | cytosol | 1.5.1.3 | k79_65_53 or k79_65_54 | -